Microbial metabolism in diverse environments - Acidiphilium cryptum (part 2 of 2)
KEGG pathway acr01120
Organism: Acidiphilium cryptum (Prokaryotes > Bacteria > Alphaproteobacteria > Acidiphilium)
Genes are placed on KEGG's reference pathway by orthology. The organism may not use every step.

Further reactions:
- L-Glutamate <=> L-Glutamyl-tRNA(Glu). tRNA(Glu) + L-Glutamate + ATP <=> L-Glutamyl-tRNA(Glu) + Diphosphate + AMP (R05578, EC 6.1.1.17). Catalysed by glutamyl-tRNA synthetase: Acry_1959, Acry_2675.
- 5-Aminolevulinate <=> Porphobilinogen. 2 5-Aminolevulinate <=> Porphobilinogen + 2 H2O (R00036, EC 4.2.1.24). Catalysed by porphobilinogen synthase: Acry_0181.
- Porphobilinogen <=> Hydroxymethylbilane. 4 Porphobilinogen + H2O <=> Hydroxymethylbilane + 4 Ammonia (R00084, EC 2.5.1.61). Catalysed by hydroxymethylbilane synthase: Acry_0128.
- Hydroxymethylbilane <=> Uroporphyrinogen III. Hydroxymethylbilane <=> Uroporphyrinogen III + H2O (R03165, EC 4.2.1.75). Catalysed by uroporphyrinogen-III synthase: Acry_0127.
- Uroporphyrinogen III <=> Precorrin 2. 2 S-Adenosyl-L-methionine + Uroporphyrinogen III <=> 2 S-Adenosyl-L-homocysteine + Precorrin 2 (R03194, EC 2.1.1.107). Catalysed by uroporphyrin-III C-methyltransferase: Acry_2802, Acry_3285.
- Isocitrate <=> Glyoxylate. Isocitrate <=> Succinate + Glyoxylate (R00479, EC 4.1.3.1). Catalysed by isocitrate/methylisocitrate lyase: Acry_1090, Acry_1501.
- 3-Phospho-D-glycerate <=> 3-Phosphonooxypyruvate. 3-Phospho-D-glycerate + NAD+ <=> 3-Phosphonooxypyruvate + NADH + H+ (R01513, EC 1.1.1.95). Catalysed by D-3-phosphoglycerate dehydrogenase / 2-oxoglutarate reductase: Acry_2328, Acry_2572, Acry_2650.
- D-Fructose 6-phosphate <=> D-Erythrose 4-phosphate. D-Fructose 6-phosphate + Orthophosphate <=> Acetyl phosphate + D-Erythrose 4-phosphate + H2O (R00761, EC 4.1.2.22). Catalysed by xylulose-5-phosphate/fructose-6-phosphate phosphoketolase: Acry_3376.
- D-Ribose 5-phosphate <=> 5-Phospho-alpha-D-ribose 1-diphosphate. ATP + D-Ribose 5-phosphate <=> AMP + 5-Phospho-alpha-D-ribose 1-diphosphate (R01049, EC 2.7.6.1). Catalysed by ribose-phosphate pyrophosphokinase: Acry_0239, Acry_2059.
- D-Lysine <=> 6-Amino-2-oxohexanoate. D-Lysine + 2-Oxo acid <=> 6-Amino-2-oxohexanoate + D-Amino acid (R02851, EC 2.6.1.21). Catalysed by D-alanine transaminase: Acry_2552.
- L-Serine <=> O-Acetyl-L-serine. L-Serine + Acetyl-CoA <=> O-Acetyl-L-serine + CoA (R00586, EC 2.3.1.30). Catalysed by serine O-acetyltransferase: Acry_1767.
- Hydrogen sulfide + O-Acetyl-L-serine <=> Acetate + L-Cysteine. O-Acetyl-L-serine + Hydrogen sulfide <=> L-Cysteine + Acetate (R00897, EC 2.5.1.47). Catalysed by cysteine synthase: Acry_1489, Acry_2560.
- L-Serine <=> 5,10-Methylenetetrahydromethanopterin. L-Serine + 5,6,7,8-Tetrahydromethanopterin <=> 5,10-Methylenetetrahydromethanopterin + Glycine + H2O (R09099, EC 2.1.2.1). Catalysed by glycine hydroxymethyltransferase: Acry_2123.
- 2-Phospho-D-glycerate <=> 3-Phospho-D-glycerate (R01518, EC 5.4.2.12). Catalysed by 2,3-bisphosphoglycerate-independent phosphoglycerate mutase: Acry_0905.
- alpha-D-Glucose 6-phosphate <=> beta-D-Fructose 6-phosphate (R02740, EC 5.3.1.9). Catalysed by transaldolase / glucose-6-phosphate isomerase: Acry_1277.
- 3-Fumarylpyruvate <=> Fumarate + Pyruvate. 3-Fumarylpyruvate + H2O <=> Fumarate + Pyruvate (R01085, EC 3.7.1.20). Catalysed by fumarylpyruvate hydrolase: Acry_0415.
- 3,4-Dihydroxybenzoate <=> 3-Carboxy-cis,cis-muconate. 3,4-Dihydroxybenzoate + Oxygen <=> 3-Carboxy-cis,cis-muconate (R01631, EC 1.13.11.3). Catalysed by protocatechuate 3,4-dioxygenase, alpha subunit: Acry_1848; protocatechuate 3,4-dioxygenase, beta subunit: Acry_1849.
- Formate <=> CO2. Formate + NAD+ <=> H+ + CO2 + NADH (R00519, EC 1.17.1.9). Catalysed by formate dehydrogenase major subunit: Acry_0839; formate dehydrogenase iron-sulfur subunit: Acry_0840; formate dehydrogenase subunit delta: Acry_0837; formate dehydrogenase subunit gamma: Acry_0841.
- 4-Hydroxybenzoate <=> 3,4-Dihydroxybenzoate. 4-Hydroxybenzoate + Oxygen + NADPH + H+ <=> 3,4-Dihydroxybenzoate + NADP+ + H2O (R01298, EC 1.14.13.2). Catalysed by p-hydroxybenzoate 3-monooxygenase: Acry_1850.
- Formaldehyde <=> S-(Hydroxymethyl)glutathione. Glutathione + Formaldehyde <=> S-(Hydroxymethyl)glutathione (R06982, EC 4.4.1.22). Catalysed by S-(hydroxymethyl)glutathione synthase: Acry_2793.
- S-(Hydroxymethyl)glutathione <=> S-Formylglutathione. S-(Hydroxymethyl)glutathione + NAD+ <=> S-Formylglutathione + NADH + H+ (R06983, EC 1.1.1.284). Catalysed by S-(hydroxymethyl)glutathione dehydrogenase / alcohol dehydrogenase: Acry_2794.
- S-Formylglutathione <=> Formate. S-Formylglutathione + H2O <=> Formate + Glutathione (R00527, EC 3.1.2.12). Catalysed by S-formylglutathione hydrolase: Acry_0002.
- L-Aspartate 4-semialdehyde <=> (2S,4S)-4-Hydroxy-2,3,4,5-tetrahydrodipicolinate. L-Aspartate 4-semialdehyde + Pyruvate <=> (2S,4S)-4-Hydroxy-2,3,4,5-tetrahydrodipicolinate + H2O (R10147, EC 4.3.3.7). Catalysed by 4-hydroxy-tetrahydrodipicolinate synthase: Acry_0196, Acry_1908, Acry_2468.
- Ectoine <=> 5-Hydroxyectoine. Ectoine + 2-Oxoglutarate + Oxygen <=> 5-Hydroxyectoine + Succinate + CO2 (R08050, EC 1.14.11.55). Catalysed by ectoine hydroxylase: Acry_3011.
- Pimeloyl-CoA <=> 6-Carboxyhex-2-enoyl-CoA. Pimeloyl-CoA + NAD+ <=> 6-Carboxyhex-2-enoyl-CoA + NADH + H+ (R05311, EC 1.3.1.62). Catalysed by pimeloyl-CoA dehydrogenase large subunit: Acry_0253; pimeloyl-CoA dehydrogenase small subunit: Acry_0252.
- 3-Hydroxypimeloyl-CoA <=> 3-Oxopimeloyl-CoA. 3-Hydroxypimeloyl-CoA + NAD+ <=> 3-Oxopimeloyl-CoA + NADH + H+ (R05305, EC 1.1.1.35). Catalysed by 3-hydroxyacyl-CoA dehydrogenase: Acry_0006, Acry_0255.
- 3-Oxopimeloyl-CoA <=> Glutaryl-CoA. 3-Oxopimeloyl-CoA + CoA <=> Glutaryl-CoA + Acetyl-CoA (R05586, EC 2.3.1.16). Catalysed by acetyl-CoA acyltransferase: Acry_1576, Acry_0005.
- Xanthine <=> Urate. Xanthine + NAD+ + H2O <=> Urate + NADH + H+ (R02103, EC 1.17.1.4). Catalysed by xanthine dehydrogenase YagR molybdenum-binding subunit: Acry_0509, Acry_1125; xanthine dehydrogenase YagS FAD-binding subunit: Acry_0510, Acry_1124; xanthine dehydrogenase small subunit: Acry_1155; xanthine dehydrogenase large subunit: Acry_1154; xanthine dehydrogenase YagT iron-sulfur-binding subunit: Acry_0511.
- 5-Hydroxyisourate <=> 5-Hydroxy-2-oxo-4-ureido-2,5-dihydro-1H-imidazole-5-carboxylate. 5-Hydroxyisourate + H2O <=> 5-Hydroxy-2-oxo-4-ureido-2,5-dihydro-1H-imidazole-5-carboxylate (R06601, EC 3.5.2.17). Catalysed by 5-hydroxyisourate hydrolase: Acry_1152.
- (S)-Allantoin <=> Allantoate. (S)-Allantoin + H2O <=> Allantoate (R02425, EC 3.5.2.5). Catalysed by allantoinase: Acry_1163.
- Ammonia <=> L-Glutamine. ATP + L-Glutamate + Ammonia <=> ADP + Orthophosphate + L-Glutamine (R00253, EC 6.3.1.2). Catalysed by glutamine synthetase: Acry_0538, Acry_0546, Acry_2393, Acry_3057.
- Allantoate <=> (S)-Ureidoglycine. Allantoate + H2O <=> (S)-Ureidoglycine + Ammonia + CO2 (R02423, EC 3.5.3.9). Catalysed by allantoate deiminase: Acry_1161.
- Acrylic acid <=> Acrylamide. Acrylic acid + Ammonia <=> Acrylamide + H2O (R05551, EC 3.5.1.4). Catalysed by amidase: Acry_0243, Acry_1407, Acry_1423, Acry_2402, Acry_2933.
- Acrylamide <=> Acrylonitrile. Acrylamide <=> Acrylonitrile + H2O (R05379, EC 4.2.1.84). Catalysed by nitrile hydratase subunit alpha: Acry_1077; nitrile hydratase subunit beta: Acry_1078.
- 3'-Phosphoadenylyl sulfate <=> Adenylyl sulfate. 3'-Phosphoadenylyl sulfate + H2O <=> Adenylyl sulfate + Orthophosphate (R00508, EC 3.1.3.7). Catalysed by 3'(2'), 5'-bisphosphate nucleotidase: Acry_1203.
- Sulfite <=> Sulfate. Sulfite + Quinone + H2O <=> Sulfate + Hydroquinone (R11487, EC 1.8.5.6). Catalysed by sulfite dehydrogenase (quinone) subunit SoeA: Acry_2646; sulfite dehydrogenase (quinone) subunit SoeB: Acry_2645; sulfite dehydrogenase (quinone) subunit SoeC: Acry_2644.
- O-Succinyl-L-homoserine + Hydrogen sulfide <=> L-Homocysteine + Succinate (R01288, EC 2.5.1.-). Catalysed by O-succinylhomoserine sulfhydrylase: Acry_3103.
- Hydrogen sulfide <=> Polysulfide. n Hydrogen sulfide + n Quinone <=> Polysulfide + n Hydroquinone (R10152, EC 1.8.5.4). Catalysed by sulfide:quinone oxidoreductase: Acry_1390.
- 3-Oxoadipate <=> 3-Oxoadipyl-CoA. Succinyl-CoA + 3-Oxoadipate <=> Succinate + 3-Oxoadipyl-CoA (R02990, EC 2.8.3.6). Catalysed by 3-oxoadipate CoA-transferase, alpha subunit: Acry_1846; 3-oxoadipate CoA-transferase, beta subunit: Acry_1845.
- Methanethiol <=> Dimethyl sulfide. S-Adenosyl-L-methionine + Methanethiol <=> S-Adenosyl-L-homocysteine + Dimethyl sulfide (R11546, EC 2.1.1.334). Catalysed by methanethiol S-methyltransferase: Acry_3040.
- Thiosulfate <=> Sulfite. Thiosulfate + Cyanide ion <=> Sulfite + Thiocyanate (R01931, EC 2.8.1.1). Catalysed by thiosulfate/3-mercaptopyruvate sulfurtransferase: Acry_0346, Acry_0500, Acry_2263.
- Thiosulfate <=> Hydrogen sulfide. Thiosulfate + Menaquinol <=> Sulfite + Hydrogen sulfide + Menaquinone (R10149, EC 1.8.5.5). Catalysed by thiosulfate reductase / polysulfide reductase chain A: Acry_0345.
- D-Glucose 1-phosphate <=> UDP-glucose. UTP + D-Glucose 1-phosphate <=> Diphosphate + UDP-glucose (R00289, EC 2.7.7.9). Catalysed by UTP--glucose-1-phosphate uridylyltransferase: Acry_1022.
- UDP-glucose <=> UDP-glucuronate. UDP-glucose + H2O + 2 NAD+ <=> UDP-glucuronate + 2 NADH + 2 H+ (R00286, EC 1.1.1.22). Catalysed by UDPglucose 6-dehydrogenase: Acry_0210, Acry_1348.
- O-Phospho-L-serine <=> L-Serine. O-Phospho-L-serine + H2O <=> L-Serine + Orthophosphate (R00582, EC 3.1.3.3). Catalysed by phosphoserine phosphatase: Acry_2835.
- Ethanol <=> Acetaldehyde. Ethanol + NAD+ <=> Acetaldehyde + NADH + H+ (R00754, EC 1.1.1.1). Catalysed by S-(hydroxymethyl)glutathione dehydrogenase / alcohol dehydrogenase: Acry_2794; alcohol dehydrogenase, propanol-preferring: Acry_0843.
- D-Fructose 1-phosphate <=> Glycerone phosphate. D-Fructose 1-phosphate <=> Glycerone phosphate + D-Glyceraldehyde (R02568, EC 4.1.2.13). Catalysed by fructose-bisphosphate aldolase, class II: Acry_0823; fructose-bisphosphate aldolase, class I: Acry_0380.
- alpha-D-Glucose <=> beta-D-Glucose (R01602, EC 5.1.3.3). Catalysed by aldose 1-epimerase: Acry_1033.
- beta-D-Glucose <=> D-Glucono-1,5-lactone. beta-D-Glucose + NAD+ <=> D-Glucono-1,5-lactone + NADH + H+ (R01520, EC 1.1.1.47). Catalysed by glucose 1-dehydrogenase: Acry_2603, Acry_3136.
- D-Glucono-1,5-lactone <=> D-Gluconic acid. D-Glucono-1,5-lactone + H2O <=> D-Gluconic acid (R01519, EC 3.1.1.17). Catalysed by gluconolactonase: Acry_2591, Acry_2596.
- beta-D-Glucose <=> D-Glucono-1,5-lactone. beta-D-Glucose + NADP+ <=> D-Glucono-1,5-lactone + NADPH + H+ (R01521, EC 1.1.1.47). Catalysed by glucose 1-dehydrogenase: Acry_2603, Acry_3136.
- myo-Inositol <=> 2,4,6/3,5-Pentahydroxycyclohexanone. myo-Inositol + NAD+ <=> 2,4,6/3,5-Pentahydroxycyclohexanone + NADH + H+ (R01183, EC 1.1.1.18). Catalysed by myo-inositol 2-dehydrogenase / D-chiro-inositol 1-dehydrogenase: Acry_2320, Acry_2329.
- 2,4,6/3,5-Pentahydroxycyclohexanone <=> 3D-3,5/4-Trihydroxycyclohexane-1,2-dione. 2,4,6/3,5-Pentahydroxycyclohexanone <=> 3D-3,5/4-Trihydroxycyclohexane-1,2-dione + H2O (R02782, EC 4.2.1.44). Catalysed by inosose dehydratase: Acry_2325.
- 3D-3,5/4-Trihydroxycyclohexane-1,2-dione <=> 5-Deoxy-D-glucuronate. 3D-3,5/4-Trihydroxycyclohexane-1,2-dione + H2O <=> 5-Deoxy-D-glucuronate (R08603, EC 3.7.1.22). Catalysed by 3D-(3,5/4)-trihydroxycyclohexane-1,2-dione acylhydrolase (decyclizing): Acry_2314.
- 5-Deoxy-D-glucuronate <=> 2-Deoxy-5-keto-D-gluconic acid (R08503, EC 5.3.1.30). Catalysed by 5-deoxy-glucuronate isomerase: Acry_2313.
- 2-Deoxy-5-keto-D-gluconic acid <=> 2-Deoxy-5-keto-D-gluconic acid 6-phosphate. 2-Deoxy-5-keto-D-gluconic acid + ATP <=> 2-Deoxy-5-keto-D-gluconic acid 6-phosphate + ADP (R05661, EC 2.7.1.92). Catalysed by 5-dehydro-2-deoxygluconokinase: Acry_2315.
- Benzoyl phosphate <=> Benzoate. Benzoyl phosphate + H2O <=> Benzoate + Orthophosphate (R01421, EC 3.6.1.7). Catalysed by acylphosphatase: Acry_2680.
- Pyridoxine <=> Pyridoxal. Pyridoxine + NADP+ <=> Pyridoxal + NADPH + H+ (R01708, EC 1.1.1.65). Catalysed by pyridoxine 4-dehydrogenase: Acry_2776.
- Pyridoxamine <=> Pyridoxal. Pyridoxamine + H2O + Oxygen <=> Pyridoxal + Ammonia + Hydrogen peroxide (R01710, EC 1.4.3.5). Catalysed by pyridoxamine 5'-phosphate oxidase: Acry_0829, Acry_2110.
- Pyridoxine <=> Pyridoxal. Pyridoxine + Oxygen <=> Pyridoxal + Hydrogen peroxide (R01711, EC 1.4.3.5). Catalysed by pyridoxamine 5'-phosphate oxidase: Acry_0829, Acry_2110.
- L-Homoserine <=> O-Phospho-L-homoserine. ATP + L-Homoserine <=> ADP + O-Phospho-L-homoserine (R01771, EC 2.7.1.39). Catalysed by homoserine kinase type II: Acry_1652.
- O-Phospho-L-homoserine <=> L-Threonine. O-Phospho-L-homoserine + H2O <=> L-Threonine + Orthophosphate (R01466, EC 4.2.3.1). Catalysed by threonine synthase: Acry_1787.
- L-Threonine <=> Glycine. L-Threonine <=> Glycine + Acetaldehyde (R00751, EC 4.1.2.48). Catalysed by threonine aldolase: Acry_2826.
- L-Homoserine <=> L-Aspartate 4-semialdehyde. L-Homoserine + NAD+ <=> L-Aspartate 4-semialdehyde + NADH + H+ (R01773, EC 1.1.1.3). Catalysed by homoserine dehydrogenase: Acry_1298.
- L-Homoserine <=> L-Aspartate 4-semialdehyde. L-Homoserine + NADP+ <=> L-Aspartate 4-semialdehyde + NADPH + H+ (R01775, EC 1.1.1.3). Catalysed by homoserine dehydrogenase: Acry_1298.
- L-Homoserine <=> O-Succinyl-L-homoserine. Succinyl-CoA + L-Homoserine <=> CoA + O-Succinyl-L-homoserine (R01777, EC 2.3.1.46). Catalysed by homoserine O-acetyltransferase/O-succinyltransferase: Acry_0437.
- L-Rhamnose <=> L-Rhamnulose (R02437, EC 5.3.1.14). Catalysed by L-rhamnose isomerase / sugar isomerase: Acry_2987.
- L-Rhamnulose <=> L-Rhamnulose 1-phosphate. ATP + L-Rhamnulose <=> ADP + L-Rhamnulose 1-phosphate (R03014, EC 2.7.1.5). Catalysed by rhamnulokinase: Acry_2989.
- 2-Dehydro-3-deoxy-L-rhamnonate <=> 2,4-Diketo-3-deoxy-L-fuconate. 2-Dehydro-3-deoxy-L-rhamnonate + NAD+ <=> 2,4-Diketo-3-deoxy-L-fuconate + NADH + H+ (R11339, EC 1.1.1.401). Catalysed by 2-dehydro-3-deoxy-L-rhamnonate dehydrogenase (NAD+): Acry_2467.
- D-Mannonate <=> D-Fructuronate. D-Mannonate + NAD+ <=> D-Fructuronate + NADH + H+ (R02454, EC 1.1.1.57). Catalysed by fructuronate reductase: Acry_1859.
- (4R,7R)-4-Isopropenyl-7-methyl-2-oxo-oxepanone <=> (3R)-6-Hydroxy-3-isopropenyl-heptanoate. (4R,7R)-4-Isopropenyl-7-methyl-2-oxo-oxepanone + H2O <=> (3R)-6-Hydroxy-3-isopropenyl-heptanoate (R06390, EC 3.1.1.83). Catalysed by epsilon-lactone hydrolase: Acry_0629, Acry_1086.
- epsilon-Caprolactone <=> 6-Hydroxyhexanoic acid. epsilon-Caprolactone + H2O <=> 6-Hydroxyhexanoic acid (R03751, EC 3.1.1.17, 3.1.1.83). Catalysed by gluconolactonase: Acry_2591, Acry_2596; epsilon-lactone hydrolase: Acry_0629, Acry_1086.
- N-Succinyl-LL-2,6-diaminoheptanedioate <=> LL-2,6-Diaminoheptanedioate. N-Succinyl-LL-2,6-diaminoheptanedioate + H2O <=> Succinate + LL-2,6-Diaminoheptanedioate (R02734, EC 3.5.1.18). Catalysed by succinyl-diaminopimelate desuccinylase: Acry_1162, Acry_1531.
- LL-2,6-Diaminoheptanedioate <=> meso-2,6-Diaminoheptanedioate (R02735, EC 5.1.1.7). Catalysed by diaminopimelate epimerase: Acry_2498.
- meso-2,6-Diaminoheptanedioate <=> L-Lysine. meso-2,6-Diaminoheptanedioate <=> L-Lysine + CO2 (R00451, EC 4.1.1.20). Catalysed by diaminopimelate decarboxylase: Acry_0744.
- L-Fuculose 1-phosphate <=> (S)-Lactaldehyde + Glycerone phosphate. L-Fuculose 1-phosphate <=> Glycerone phosphate + (S)-Lactaldehyde (R02262, EC 4.1.2.17). Catalysed by L-fuculose-phosphate aldolase: Acry_2573.
- D-Fructose <=> D-Fructose 1-phosphate. Protein N(pi)-phospho-L-histidine + D-Fructose <=> Protein histidine + D-Fructose 1-phosphate (R03232, EC 2.7.1.202). Catalysed by fructose PTS system EIIBC or EIIC component: Acry_0189.
- 2-Carboxy-2,5-dihydro-5-oxofuran-2-acetate <=> 3-Carboxy-cis,cis-muconate (R03307, EC 5.5.1.2). Catalysed by 3-carboxy-cis,cis-muconate cycloisomerase: Acry_2483, Acry_2746.
- 2-Carboxy-2,5-dihydro-5-oxofuran-2-acetate <=> 2-Oxo-2,3-dihydrofuran-5-acetate. 2-Carboxy-2,5-dihydro-5-oxofuran-2-acetate <=> 2-Oxo-2,3-dihydrofuran-5-acetate + CO2 (R03470, EC 4.1.1.44). Catalysed by 4-carboxymuconolactone decarboxylase: Acry_0028, Acry_3404; 3-oxoadipate enol-lactonase / 4-carboxymuconolactone decarboxylase: Acry_3004.
- D-Allose 6-phosphate <=> D-Allulose 6-phosphate (R09030, EC 5.3.1.6). Catalysed by ribose 5-phosphate isomerase B: Acry_2124.
- 3-Hydroxy-3-(4-methylpent-3-en-1-yl)glutaryl-CoA <=> 7-Methyl-3-oxo-6-octenoyl-CoA. 3-Hydroxy-3-(4-methylpent-3-en-1-yl)glutaryl-CoA <=> 7-Methyl-3-oxo-6-octenoyl-CoA + Acetate (R08090, EC 4.1.3.4). Catalysed by hydroxymethylglutaryl-CoA lyase: Acry_2695.
- 7-Methyl-3-oxo-6-octenoyl-CoA <=> 5-Methylhex-4-enoyl-CoA + Acetyl-CoA. 7-Methyl-3-oxo-6-octenoyl-CoA + CoA <=> 5-Methylhex-4-enoyl-CoA + Acetyl-CoA (R08091, EC 2.3.1.16). Catalysed by acetyl-CoA acyltransferase: Acry_1576, Acry_0005.
- (2E)-5-Methylhexa-2,4-dienoyl-CoA <=> 3-Hydroxy-5-methylhex-4-enoyl-CoA. (2E)-5-Methylhexa-2,4-dienoyl-CoA + H2O <=> 3-Hydroxy-5-methylhex-4-enoyl-CoA (R08093, EC 4.2.1.17). Catalysed by enoyl-CoA hydratase: Acry_1450.
- 5-Methyl-3-oxo-4-hexenoyl-CoA <=> 3-Methylcrotonyl-CoA. 5-Methyl-3-oxo-4-hexenoyl-CoA + CoA <=> 3-Methylcrotonyl-CoA + Acetyl-CoA (R08095, EC 2.3.1.16). Catalysed by acetyl-CoA acyltransferase: Acry_1576, Acry_0005.
- O-Phospho-L-serine <=> 3-Phosphonooxypyruvate. O-Phospho-L-serine + 2-Oxoglutarate <=> 3-Phosphonooxypyruvate + L-Glutamate (R04173, EC 2.6.1.52). Catalysed by phosphoserine aminotransferase: Acry_2651.
- 2,3,4,5-Tetrahydrodipicolinate <=> (2S,4S)-4-Hydroxy-2,3,4,5-tetrahydrodipicolinate. 2,3,4,5-Tetrahydrodipicolinate + NAD+ + H2O <=> (2S,4S)-4-Hydroxy-2,3,4,5-tetrahydrodipicolinate + NADH + H+ (R04198, EC 1.17.1.8). Catalysed by 4-hydroxy-tetrahydrodipicolinate reductase: Acry_1055.
- 2,3,4,5-Tetrahydrodipicolinate <=> (2S,4S)-4-Hydroxy-2,3,4,5-tetrahydrodipicolinate. 2,3,4,5-Tetrahydrodipicolinate + NADP+ + H2O <=> (2S,4S)-4-Hydroxy-2,3,4,5-tetrahydrodipicolinate + NADPH + H+ (R04199, EC 1.17.1.8). Catalysed by 4-hydroxy-tetrahydrodipicolinate reductase: Acry_1055.
- Protoanemonin <=> cis-Acetylacrylate. Protoanemonin + H2O <=> cis-Acetylacrylate (R05510, EC 3.1.1.45). Catalysed by carboxymethylenebutenolidase: Acry_0900, Acry_2181, Acry_2716.
- N-Succinyl-LL-2,6-diaminoheptanedioate <=> N-Succinyl-2-L-amino-6-oxoheptanedioate. N-Succinyl-LL-2,6-diaminoheptanedioate + 2-Oxoglutarate <=> N-Succinyl-2-L-amino-6-oxoheptanedioate + L-Glutamate (R04475, EC 2.6.1.17). Catalysed by acetylornithine/N-succinyldiaminopimelate aminotransferase: Acry_2541; N-succinyldiaminopimelate aminotransferase: Acry_3059.
- cis-4-Carboxymethylenebut-2-en-4-olide <=> 2-Maleylacetate. cis-4-Carboxymethylenebut-2-en-4-olide + H2O <=> 2-Maleylacetate (R03893, EC 3.1.1.45). Catalysed by carboxymethylenebutenolidase: Acry_0900, Acry_2181, Acry_2716.
- Ethanol <=> Acetaldehyde. Ethanol + 2 Ferricytochrome c <=> 2 Ferrocytochrome c + Acetaldehyde + 2 H+ (R05198, EC 1.1.2.8). Catalysed by alcohol dehydrogenase (cytochrome c): Acry_1570, Acry_1741, Acry_2797.
- 2-Chloroethanol <=> Chloroacetaldehyde. 2-Chloroethanol + 2 Ferricytochrome c <=> Chloroacetaldehyde + 2 Ferrocytochrome c + 2 H+ (R05285, EC 1.1.2.8). Catalysed by alcohol dehydrogenase (cytochrome c): Acry_1570, Acry_1741, Acry_2797.
- Chloroacetaldehyde <=> Chloroacetic acid. Chloroacetaldehyde + NAD+ + H2O <=> Chloroacetic acid + NADH + H+ (R05286, EC 1.2.1.3). Catalysed by aldehyde dehydrogenase (NAD+): Acry_1254.
- Chloroacetic acid <=> Glycolate. Chloroacetic acid + H2O <=> Glycolate + Hydrochloric acid (R05287, EC 3.8.1.2, 3.8.1.3). Catalysed by 2-haloacid dehalogenase: Acry_1485, Acry_3098; haloacetate dehalogenase: Acry_0535.
- trans-3-Chloro-2-propene-1-ol <=> trans-3-Chloroallyl aldehyde. trans-3-Chloro-2-propene-1-ol + NAD+ <=> trans-3-Chloroallyl aldehyde + NADH + H+ (R05233, EC 1.1.1.1). Catalysed by S-(hydroxymethyl)glutathione dehydrogenase / alcohol dehydrogenase: Acry_2794; alcohol dehydrogenase, propanol-preferring: Acry_0843.
- trans-3-Chloroallyl aldehyde <=> trans-3-Chloroacrylic acid. trans-3-Chloroallyl aldehyde + H2O <=> trans-3-Chloroacrylic acid + 2 H+ (R05237, EC 1.2.1.3). Catalysed by aldehyde dehydrogenase (NAD+): Acry_1254.
- cis-3-Chloro-2-propene-1-ol <=> cis-3-Chloroallyl aldehyde. cis-3-Chloro-2-propene-1-ol + NAD+ <=> cis-3-Chloroallyl aldehyde + NADH + H+ (R05234, EC 1.1.1.1). Catalysed by S-(hydroxymethyl)glutathione dehydrogenase / alcohol dehydrogenase: Acry_2794; alcohol dehydrogenase, propanol-preferring: Acry_0843.
- cis-3-Chloroallyl aldehyde <=> cis-3-Chloroacrylic acid. cis-3-Chloroallyl aldehyde + H2O <=> cis-3-Chloroacrylic acid + 2 H+ (R05238, EC 1.2.1.3). Catalysed by aldehyde dehydrogenase (NAD+): Acry_1254.
- Benzoylacetyl-CoA <=> Benzoyl-CoA. Benzoylacetyl-CoA + CoA <=> Benzoyl-CoA + Acetyl-CoA (R05506, EC 2.3.1.16). Catalysed by acetyl-CoA acyltransferase: Acry_1576, Acry_0005.
- cis-2-Chloro-4-carboxymethylenebut-2-en-1,4-olide <=> 2-Chloromaleylacetate. cis-2-Chloro-4-carboxymethylenebut-2-en-1,4-olide + H2O <=> 2-Chloromaleylacetate (R05511, EC 3.1.1.45). Catalysed by carboxymethylenebutenolidase: Acry_0900, Acry_2181, Acry_2716.
- trans-4-Carboxymethylenebut-2-en-4-olide <=> 2-Maleylacetate. trans-4-Carboxymethylenebut-2-en-4-olide + H2O <=> 2-Maleylacetate (R06838, EC 3.1.1.45). Catalysed by carboxymethylenebutenolidase: Acry_0900, Acry_2181, Acry_2716.
- Urea-1-carboxylate <=> CO2. Urea-1-carboxylate + H2O <=> 2 CO2 + 2 Ammonia (R00005, EC 3.5.1.54). Catalysed by allophanate hydrolase: Acry_2726.
- D-Mannonate <=> 2-Dehydro-3-deoxy-D-gluconate. D-Mannonate <=> 2-Dehydro-3-deoxy-D-gluconate + H2O (R05606, EC 4.2.1.8). Catalysed by mannonate dehydratase: Acry_1858.
- N-Cyclohexylformamide <=> Cyclohexyl isocyanide. N-Cyclohexylformamide <=> Cyclohexyl isocyanide + H2O (R05771, EC 4.2.1.103). Catalysed by cyclohexyl-isocyanide hydratase: Acry_0492.
- (4S,7R)-4-Isopropenyl-7-methyl-2-oxo-oxepanone <=> (3S)-6-Hydroxy-3-isopropenyl-heptanoate. (4S,7R)-4-Isopropenyl-7-methyl-2-oxo-oxepanone + H2O <=> (3S)-6-Hydroxy-3-isopropenyl-heptanoate (R06392, EC 3.1.1.83). Catalysed by epsilon-lactone hydrolase: Acry_0629, Acry_1086.
- 2,5-Dichloro-carboxymethylenebut-2-en-4-olide <=> 2,5-Dichloro-4-oxohex-2-enedioate. 2,5-Dichloro-carboxymethylenebut-2-en-4-olide + H2O <=> 2,5-Dichloro-4-oxohex-2-enedioate (R06835, EC 3.1.1.45). Catalysed by carboxymethylenebutenolidase: Acry_0900, Acry_2181, Acry_2716.
- 1-Hydroxymethylnaphthalene <=> 1-Naphthaldehyde. 1-Hydroxymethylnaphthalene + NAD+ <=> 1-Naphthaldehyde + NADH + H+ (R06917, EC 1.1.1.1). Catalysed by S-(hydroxymethyl)glutathione dehydrogenase / alcohol dehydrogenase: Acry_2794; alcohol dehydrogenase, propanol-preferring: Acry_0843.
- (2-Naphthyl)methanol <=> 2-Naphthaldehyde. (2-Naphthyl)methanol + NAD+ <=> 2-Naphthaldehyde + NADH + H+ (R06927, EC 1.1.1.1). Catalysed by S-(hydroxymethyl)glutathione dehydrogenase / alcohol dehydrogenase: Acry_2794; alcohol dehydrogenase, propanol-preferring: Acry_0843.
- Phenylacetonitrile <=> 2-Phenylacetamide. Phenylacetonitrile + H2O <=> 2-Phenylacetamide (R07854, EC 4.2.1.84). Catalysed by nitrile hydratase subunit alpha: Acry_1077; nitrile hydratase subunit beta: Acry_1078.
- 2-Phenylacetamide <=> Phenylacetic acid. 2-Phenylacetamide + H2O <=> Phenylacetic acid + Ammonia (R02540, EC 3.5.1.4). Catalysed by amidase: Acry_0243, Acry_1407, Acry_1423, Acry_2402, Acry_2933.
- Bromoxynil <=> 3,5-Dibromo-4-hydroxybenzamide. Bromoxynil + H2O <=> 3,5-Dibromo-4-hydroxybenzamide (R07780, EC 4.2.1.84). Catalysed by nitrile hydratase subunit alpha: Acry_1077; nitrile hydratase subunit beta: Acry_1078.
- Benzonitrile <=> Benzamide. Benzonitrile + H2O <=> Benzamide (R05596, EC 4.2.1.84). Catalysed by nitrile hydratase subunit alpha: Acry_1077; nitrile hydratase subunit beta: Acry_1078.
- Benzamide <=> Benzoate. Benzamide + H2O <=> Benzoate + Ammonia (R05590, EC 3.5.1.4). Catalysed by amidase: Acry_0243, Acry_1407, Acry_1423, Acry_2402, Acry_2933.
- 2,4-Diamino-6-nitrotoluene <=> 2,4-Diamino-6-hydroxylaminotoluene (R08034, EC 1.12.99.6). Catalysed by hydrogenase large subunit: Acry_0337; hydrogenase small subunit: Acry_0338.
- 5-Fluoromuconolactone <=> 2-Maleylacetate. 5-Fluoromuconolactone + H2O <=> 2-Maleylacetate + Hydrofluoric acid (R08120, EC 3.1.1.45). Catalysed by carboxymethylenebutenolidase: Acry_0900, Acry_2181, Acry_2716.
- 4-Fluoromuconolactone <=> 2-Maleylacetate. 4-Fluoromuconolactone + H2O <=> 2-Maleylacetate + Hydrofluoric acid (R08121, EC 3.1.1.45). Catalysed by carboxymethylenebutenolidase: Acry_0900, Acry_2181, Acry_2716.
- L-Fucono-1,5-lactone <=> L-Fuconate. L-Fucono-1,5-lactone + H2O <=> L-Fuconate (R10689, EC 3.1.1.120). Catalysed by L-fucono-1,5-lactonase: Acry_1856.
- 2-Dehydro-3-deoxy-L-fuconate <=> 2,4-Diketo-3-deoxy-L-fuconate. 2-Dehydro-3-deoxy-L-fuconate + NAD+ <=> 2,4-Diketo-3-deoxy-L-fuconate + NADH + H+ (R10690, EC 1.1.1.434). Catalysed by 2-dehydro-3-deoxy-L-fuconate 4-dehydrogenase: Acry_0086.
- 2,3,5-Trichlorodienelactone <=> 2,3,5-Trichloromaleylacetate. 2,3,5-Trichlorodienelactone + H2O <=> 2,3,5-Trichloromaleylacetate (R09136, EC 3.1.1.45). Catalysed by carboxymethylenebutenolidase: Acry_0900, Acry_2181, Acry_2716.
- 3-Chloro-2-methyldienelactone <=> 3-Chloro-2-methylmaleylacetate. 3-Chloro-2-methyldienelactone + H2O <=> 3-Chloro-2-methylmaleylacetate (R09220, EC 3.1.1.45). Catalysed by carboxymethylenebutenolidase: Acry_0900, Acry_2181, Acry_2716.
- 2-Chloro-5-methyl-cis-dienelactone <=> 2-Chloro-5-methylmaleylacetate. 2-Chloro-5-methyl-cis-dienelactone + H2O <=> 2-Chloro-5-methylmaleylacetate (R09222, EC 3.1.1.45). Catalysed by carboxymethylenebutenolidase: Acry_0900, Acry_2181, Acry_2716.
- 1D-chiro-Inositol <=> 1-Keto-D-chiro-inositol. 1D-chiro-Inositol + NAD+ <=> 1-Keto-D-chiro-inositol + NADH + H+ (R09951, EC 1.1.1.369). Catalysed by myo-inositol 2-dehydrogenase / D-chiro-inositol 1-dehydrogenase: Acry_2320, Acry_2329.
- 1-Keto-D-chiro-inositol <=> 2,4,6/3,5-Pentahydroxycyclohexanone (R09952, EC 5.3.99.11). Catalysed by 2-keto-myo-inositol isomerase: Acry_2319.
- 2-Furoate <=> 2-Furoyl-CoA. ATP + 2-Furoate + CoA <=> AMP + Diphosphate + 2-Furoyl-CoA (R02986, EC 6.2.1.31). Catalysed by 2-furoate---CoA ligase: Acry_0671.
- 2-Furoyl-CoA <=> S-(5-Hydroxy-2-furoyl)-CoA. 2-Furoyl-CoA + Acceptor + H2O <=> S-(5-Hydroxy-2-furoyl)-CoA + Reduced acceptor (R02987, EC 1.3.99.8). Catalysed by 2-furoyl-CoA dehydrogenase large subunit: Acry_0668; 2-furoyl-CoA dehydrogenase FAD binding subunit: Acry_0669; 2-furoyl-CoA dehydrogenase 2Fe-2S iron sulfur subunit: Acry_0670.
- 2-Oxoglutaryl-CoA <=> 2-Oxoglutarate. 2-Oxoglutaryl-CoA + H2O <=> 2-Oxoglutarate + CoA (R10210). Catalysed by 2-oxoglutaroyl-CoA hydrolase: Acry_0672.
- beta-L-Fucopyranose <=> L-Fucono-1,5-lactone. beta-L-Fucopyranose + NADP+ <=> L-Fucono-1,5-lactone + NADPH + H+ (R13105, EC 1.1.1.435). Catalysed by L-fucose dehydrogenase: Acry_1855.
- 3,24-Dioxocholest-4-en-26-oyl-CoA <=> 3-Oxochol-4-en-24-oyl-CoA. 3,24-Dioxocholest-4-en-26-oyl-CoA + CoA <=> 3-Oxochol-4-en-24-oyl-CoA + Propanoyl-CoA (R13467, EC 2.3.1.16). Catalysed by acetyl-CoA acyltransferase: Acry_1576, Acry_0005.
- 3,22-Dioxochol-4-en-24-oyl-CoA <=> 3-Oxopregnene-20-carboxyl-CoA. 3,22-Dioxochol-4-en-24-oyl-CoA + CoA <=> 3-Oxopregnene-20-carboxyl-CoA + Acetyl-CoA (R13471, EC 2.3.1.16). Catalysed by acetyl-CoA acyltransferase: Acry_1576, Acry_0005.
- 3-[(3aS,4S,5R,7aS)-5-Hydroxy-7a-methyl-1-oxooctahydro-1H-inden-4-yl]-3-oxopropanoyl-CoA <=> (3aS,4S,5R,7aS)-5-Hydroxy-7a-methyl-1-oxooctahydro-1H-indene-4-carboxyl-CoA + Acetyl-CoA. 3-[(3aS,4S,5R,7aS)-5-Hydroxy-7a-methyl-1-oxooctahydro-1H-inden-4-yl]-3-oxopropanoyl-CoA + CoA <=> (3aS,4S,5R,7aS)-5-Hydroxy-7a-methyl-1-oxooctahydro-1H-indene-4-carboxyl-CoA + Acetyl-CoA (R13479, EC 2.3.1.16). Catalysed by acetyl-CoA acyltransferase: Acry_1576, Acry_0005.
- 9-Carboxy-6-methyl-3,7-dioxononanoyl-CoA <=> 7-Carboxy-4-methyl-5-oxoheptanoyl-CoA. 9-Carboxy-6-methyl-3,7-dioxononanoyl-CoA + CoA <=> 7-Carboxy-4-methyl-5-oxoheptanoyl-CoA + Acetyl-CoA (R13483, EC 2.3.1.16). Catalysed by acetyl-CoA acyltransferase: Acry_1576, Acry_0005.
- Guanidine <=> Carboxyguanidine. ATP + Guanidine + HCO3- <=> ADP + Orthophosphate + Carboxyguanidine (R13626, EC 6.3.4.26). Catalysed by urea/guanidine carboxylase: Acry_2727.
- Carboxyguanidine <=> Urea-1-carboxylate. Carboxyguanidine + H2O <=> Urea-1-carboxylate + Ammonia (R13628, EC 3.5.1.140). Catalysed by carboxyguanidine deiminase: Acry_2729; carboxyguanidine deiminase: Acry_2728.

Other genes on the map:
- Acry_2876: RbsD or FucU transport [K02431; EC 5.1.3.29]
- Acry_1765: ferredoxin [K04755]

Modules complete in this genome:
- Ectoine biosynthesis, aspartate => ectoine (M00033)
- Pentose phosphate pathway (Pentose phosphate cycle) (M00004)
- Pentose phosphate pathway, oxidative phase, glucose-6P => ribulose-5P (M00006)
- Pentose phosphate pathway, non-oxidative phase, fructose-6P => ribose-5P (M00007)
- Entner-Doudoroff pathway, glucose-6P => glyceraldehyde-3P + pyruvate (M00008)
- Assimilatory sulfate reduction, sulfate => H2S (M00176)
- Sulfur oxidation, SOX system, thiosulfate => sulfate (M00595)
- Phosphate acetyltransferase-acetate kinase pathway, acetyl-CoA => acetate (M00579)
- Reductive pentose phosphate cycle (Calvin cycle) (M00165)
- CAM (Crassulacean acid metabolism), light (M00169)
- Methylcitrate cycle (M00982)
